Helicobacter pylori 26695 (SystemsBioinformatics/cbmpy): Lysine/ Threonine Biosynthesis
Organism: Helicobacter pylori 26695
4 reactions and 4 genes.

reaction | equation | compartment | EC | gene rule | PMID
HSDy: Homoserine dehydrogenase (NADPH) | L-Homoserine + NADP+ ⇌ L-Aspartate 4-semialdehyde + H+ + NADPH | cytosol | 1.1.1.3 | HP0822 | -
HSK: Homoserine kinase | ATP + L-Homoserine → ADP + H+ + O-Phospho-L-homoserine | cytosol | 2.7.1.39 | HP1050 | -
THRS: Threonine synthase | H2O + O-Phospho-L-homoserine → Phosphate + L-Threonine | cytosol | 4.2.3.1 | HP0098 | -
THDPS: Tetrahydrodipicolinate succinylase | H2O + Succinyl-CoA + 2,3,4,5-Tetrahydrodipicolinate → CoA + N-Succinyl-2-L-amino-6-oxoheptanedioate | cytosol | 2.3.1.117 | HP0626 | -

Genes: HP0822, HP1050, HP0626, HP0098